A KEGG organism pathway
Organism: Vibrio sp. sp1 (Prokaryotes > Bacteria > other Gammaproteobacteria > Vibrio)
The steps and any description are KEGG's general ones. This genome's genes are matched to them by orthology.

Genes
- mutS (H9L11_03910): (GenBank) DNA mismatch repair protein MutS [K03555]
- mutL (H9L11_05315): (GenBank) DNA mismatch repair endonuclease MutL [K03572]
- mutH (H9L11_09405): (GenBank) DNA mismatch repair endonuclease MutH [K03573]
- uvrD (H9L11_06430): (GenBank) DNA helicase II [K03657; EC 5.6.2.4]
- sbcB (H9L11_13355): (GenBank) exodeoxyribonuclease I [K01141; EC 3.1.11.1]
- xseA (H9L11_09900): (GenBank) exodeoxyribonuclease VII large subunit [K03601; EC 3.1.11.6]
- xseB (H9L11_10445): (GenBank) exodeoxyribonuclease VII small subunit [K03602; EC 3.1.11.6]
- recJ (H9L11_09370): (GenBank) single-stranded-DNA-specific exonuclease RecJ [K07462; EC 3.1.-.-]
- H9L11_04740: single-stranded DNA-binding protein [K03111]
- dnaE (H9L11_02655): (GenBank) DNA polymerase III subunit alpha [K02337; EC 2.7.7.7]
- dnaN (H9L11_06895): (GenBank) DNA polymerase III subunit beta [K02338; EC 2.7.7.7]
- dnaX (H9L11_02025): (GenBank) DNA polymerase III subunit gamma/tau [K02343; EC 2.7.7.7]
- holA (H9L11_10620): (GenBank) DNA polymerase III subunit delta [K02340; EC 2.7.7.7]
- H9L11_01445: DNA polymerase III subunit delta' [K02341; EC 2.7.7.7]
- H9L11_00725: 3'-5' exonuclease [K02342; EC 2.7.7.7]
- dnaQ (H9L11_02600): (GenBank) DNA polymerase III subunit epsilon [K02342; EC 2.7.7.7]
- H9L11_05635: 3'-5' exonuclease [K02342; EC 2.7.7.7]
- H9L11_13975: 3'-5' exonuclease [K02342; EC 2.7.7.7]
- H9L11_20255: 3'-5' exonuclease [K02342; EC 2.7.7.7]
- H9L11_21575: 3'-5' exonuclease [K02342; EC 2.7.7.7]
- H9L11_04465: DNA polymerase III subunit chi [K02339; EC 2.7.7.7]
- H9L11_03280: DNA polymerase III subunit psi [K02344; EC 2.7.7.7]
- ligA (H9L11_11050): (GenBank) NAD-dependent DNA ligase LigA [K01972; EC 6.5.1.2]
- H9L11_04930: Dam family site-specific DNA-(adenine-N6)-methyltransferase [K06223; EC 2.1.1.72]

The pathway described above: Mismatch repair - Vibrio sp. sp1
KEGG pathway vip03430
Class: Genetic Information Processing > Replication and repair
